A KEGG organism pathway
Organism: Stutzerimonas stutzeri DSM 10701 (Prokaryotes > Bacteria > other Gammaproteobacteria > Stutzerimonas)
Genes are placed on KEGG's reference pathway by orthology. The organism may not use every step.

Reactions
- 1-Hydroxymethylnaphthalene => 1-Naphthaldehyde. 1-Hydroxymethylnaphthalene + NAD+ <=> 1-Naphthaldehyde + NADH + H+ (R06917, EC 1.1.1.1). Catalysed by S-(hydroxymethyl)glutathione dehydrogenase / alcohol dehydrogenase: PSJM300_13870; alcohol dehydrogenase, propanol-preferring: PSJM300_10445.
- (2-Naphthyl)methanol => 2-Naphthaldehyde. (2-Naphthyl)methanol + NAD+ <=> 2-Naphthaldehyde + NADH + H+ (R06927, EC 1.1.1.1). Catalysed by S-(hydroxymethyl)glutathione dehydrogenase / alcohol dehydrogenase: PSJM300_13870; alcohol dehydrogenase, propanol-preferring: PSJM300_10445.

This pathway is Naphthalene degradation - Stutzerimonas stutzeri DSM 10701.
KEGG pathway psj00626
Class: Metabolism > Xenobiotics biodegradation and metabolism
